Cardiolipin Biosynthesis CL(8:0/13:0/i-15:0/25:0) (SMP0227798)

Organism: Homo sapiens
Category: Metabolite Pathway / Metabolic

Summary
Cardiolipin (CL) is an important component of the inner mitochondrial membrane where it constitutes about 20% of the total lipid composition. It is essential for the optimal function of numerous enzymes that are involved in mitochondrial energy metabolism (Wikipedia). Cardiolipin biosynthesis occurs mainly in the mitochondria, but there also exists an alternative synthesis route for CDP-diacylglycerol that takes place in the endoplasmic reticulum. This second route may supplement this pathway. All membrane-localized enzymes are coloured dark green in the image. First, dihydroxyacetone phosphate (or glycerone phosphate) from glycolysis is used by the cytosolic enzyme glycerol-3-phosphate dehydrogenase [NAD(+)] to synthesize sn-glycerol 3-phosphate. Second, the mitochondrial outer membrane enzyme glycerol-3-phosphate acyltransferase esterifies an acyl-group to the sn-1 position of sn-glycerol 3-phosphate to form 1-acyl-sn-glycerol 3-phosphate (lysophosphatidic acid or LPA). Third, the enzyme 1-acyl-sn-glycerol-3-phosphate acyltransferase converts LPA into phosphatidic acid (PA or 1,2-diacyl-sn-glycerol 3-phosphate) by esterifying an acyl-group to the sn-2 position of the glycerol backbone. PA is then transferred to the inner mitochondrial membrane to continue cardiolipin synthesis. Fourth, magnesium-dependent phosphatidate cytidylyltransferase catalyzes the conversion of PA into CDP-diacylglycerol. Fifth, CDP-diacylglycerol--glycerol-3-phosphate 3-phosphatidyltransferase synthesizes phosphatidylglycerophosphate (PGP). Sixth, phosphatidylglycerophosphatase and protein-tyrosine phosphatase dephosphorylates PGP to form phosphatidylglycerol (PG). Last, cardiolipin synthase catalyzes the synthesis of cardiolipin by transferring a phosphatidyl group from a second CDP-diacylglycerol to PG. It requires a divalent metal cation cofactor.

Reactions among these elements
1. Dihydroxyacetone phosphate + NADH => Glycerol 3-phosphate + NAD; enzyme: Glycerol-3-phosphate dehydrogenase [NAD(+)], cytoplasmic (GPD1)
2. Octanoyl-CoA + Glycerol 3-phosphate => Coenzyme A + LysoPA(8:0/0:0); enzyme: Glycerol-3-phosphate acyltransferase (GPAM)
3. LysoPA(8:0/0:0) + Tridecanoyl-CoA => Coenzyme A + PA(8:0/13:0); enzyme: 1-Acyl-sn-glycerol-3-phosphate acyltransferase epsilon

Proteins
Glycerol-3-phosphate dehydrogenase [NAD(+)], cytoplasmic (GPD1, P21695); 1-Acyl-sn-glycerol-3-phosphate acyltransferase epsilon (AGPAT5, Q9NUQ2); Phosphatidate cytidylyltransferase 2 (CDS2, O95674); CDP-diacylglycerol--glycerol-3-phosphate 3-phosphatidyltransferase, mitochondrial (PGS1, Q32NB8); Phosphatidylglycerophosphatase and protein-tyrosine phosphatase 1 (PTPMT1, Q8WUK0); Cardiolipin synthase (CRLS1, Q9UJA2); Glycerol-3-phosphate acyltransferase

Genes in the diagram
GPAM

Metabolites
Coenzyme A; Cytidine monophosphate; Cytidine triphosphate; Dihydroxyacetone phosphate; Glycerol 3-phosphate; Hydrogen Ion; LysoPA(8:0/0:0); NAD; NADH; Octanoyl-CoA; PA(8:0/13:0); PG(16:0/16:0); Phosphate; Pyrophosphate; Tridecanoyl-CoA; Water

References
PMID 16678169, PMID 21173190, PMID 22409430, PMID 16460752, PMID 24549054, PMID 7772607, PMID 14702039, PMID 17974005